B_fragilis_HM_709 (behzadk/ParaGEM): Methionine Metabolism
Organism: an organism or community that the file does not name
16 reactions and 11 genes.
The model file names no subsystems; reactions are grouped by the subsystem or pathway that their identifiers have in BiGG, VMH, KEGG or MetaCyc, so a group may be only a fragment of its pathway.

- Acetyl-CoA + L-Homoserine ⇌ Coenzyme A + O Acetyl L homoserine in the cytosol. Homoserine O trans acetylase (EC 2.3.1.31), encoded by EIK38777_1 or EIK39357_1.
- Hydrogen sulfide + O Acetyl L homoserine → Acetate + H+ + L-Homocysteine in the cytosol. O acetylhomoserine  thiol  lyase (EC 2.5.1.49), encoded by EIK37414_1 or EIK38401_1 or EIK39357_1.
- S-Adenosyl-L-homocysteine + H2O ⇌ Adenosine + L-Homocysteine in the cytosol. Adenosylhomocysteinase (EC 3.3.1.1), encoded by EIK37973_1.
- 5-Methyltetrahydrofolate + L-Homocysteine → H+ + L-Methionine + 5,6,7,8-Tetrahydrofolate in the cytosol. Methionine synthase (EC 2.1.1.13), encoded by EIK36860_1.
- ATP + H2O + L-Methionine → S-Adenosyl-L-methionine + Phosphate + Diphosphate in the cytosol. Methionine adenosyltransferase (EC 2.5.1.6), encoded by EIK38146_1.
- S-Adenosyl-L-methionine + Cytosine ⇌ S-Adenosyl-L-homocysteine + H+ + 5-Methylcytosine in the cytosol. Cytosine 5 methyltransferase (EC 2.1.1.37), encoded by EIK40023_1.
- S-Adenosyl-L-homocysteine + H2O → Adenine + S-Ribosyl-L-homocysteine in the cytosol. S-adenosylhomocysteine nucleosidase (EC 3.2.2.9), encoded by EIK37465_1.
- Hydrogen peroxide + L-Methionine → H2O + L-Methionine Sulfoxide in the cytosol. Methionine oxidation (spontaneous), spontaneous (no gene).
- L-Methionine Sulfoxide + Reduced thioredoxin → H2O + L-Methionine + Oxidized thioredoxin in the cytosol. L-methionine-S-oxide reductase (EC 1.8.4.14), encoded by EIK37440_1.
- Hydrogen peroxide + L-Methionine → H2O + L-methionine-R-sulfoxide in the cytosol. Methionine oxidation 2 (spontaneous), spontaneous (no gene).
- L-methionine-R-sulfoxide + Reduced thioredoxin → H2O + L-Methionine + Oxidized thioredoxin in the cytosol. L-methionine-R-sulfoxide reductase (EC 1.8.4.14), encoded by EIK37440_1.
- 5-Methyltetrahydrofolate + L-Homocysteine → L-Methionine + 5,6,7,8-Tetrahydrofolate in the cytosol. METS (EC 2.1.1.13), encoded by EIK36860_1.
- L-Homoserine + Succinyl-CoA → Coenzyme A + O-Succinyl-L-homoserine in the cytosol. Homoserine O-succinyltransferase (EC 2.3.1.46), encoded by EIK38777_1.
- L-Cysteine + O-Succinyl-L-homoserine → L-Cystathionine + H+ + Succinate in the cytosol. O-succinylhomoserine lyase (L-cysteine) (EC 2.5.1.48), encoded by EIK39357_1.
- L-Cystathionine + H2O → L-Homocysteine + Ammonium + Pyruvate in the cytosol. Cystathionine b-lyase (EC 4.4.1.8), encoded by EIK39997_1.
- Hydrogen sulfide + O-Succinyl-L-homoserine → H+ + L-Homocysteine + Succinate in the cytosol. O-succinylhomoserine lyase (H2S) (EC 2.5.1.48), encoded by EIK39357_1.

Genes: EIK37973_1, EIK37465_1, EIK37414_1, EIK38401_1, EIK39357_1, EIK39997_1, EIK40023_1, EIK38777_1, EIK38146_1, EIK36860_1, EIK37440_1